UDP-N-acetyl-D-galactosamine biosynthesis II in an organism or community that the file does not name
Subsystem of LF82 (PaulineGHG/aucomana), a genome-scale metabolic model of an organism or community that the file does not name. It holds 4 reactions and 10 genes.

1. glucokinase
   D-glucopyranose + ATP -> D-glucopyranose 6-phosphate + ADP + H+  (cytosol)
   Genes: (LF82_1444) or (LF82_0480) or (LF82_0842) or (LF82_1449) or (LF82_1441) or (LF82_0477)

2. glucose-6-phosphate isomerase
   D-glucopyranose 6-phosphate <-> β-D-fructofuranose 6-phosphate  (cytosol)
   Genes: LF82_1629

3. glucosamine-6-phosphate deaminase
   α-D-glucosamine 6-phosphate + H2O <-> β-D-fructofuranose 6-phosphate + ammonium  (cytosol)
   Genes: (LF82_1440) or (LF82_3382)

4. UTP:N-acetyl-alpha-D-glucosamine-1-phosphate uridylyltransferase
   UTP + H+ + N-acetyl-α-D-glucosamine 1-phosphate -> UDP-N-acetyl-α-D-glucosamine + diphosphate  (cytosol)
   Genes: LF82_0845

Genes: LF82_1444, LF82_0480, LF82_0842, LF82_1449, LF82_1441, LF82_0477, LF82_1440, LF82_3382, LF82_0845, LF82_1629